Drug metabolism in Homo sapiens (part 2 of 4)
Subsystem of blankName (saracardoso/Metabolic_Models), a genome-scale metabolic model of Homo sapiens. It holds 572 reactions and 55 genes.

- HCO3- [cytosol] + 2-hydroxy-atorvastatin-acid / ortho-hydroxy-atorvastatin acid [extracellular] -> HCO3- [extracellular] + 2-hydroxy-atorvastatin-acid / ortho-hydroxy-atorvastatin acid [cytosol]. uptake of 2-hydroxy-atorvastatin-acid into hepatocytes, encoded by SLCO1B1 or SLCO2B1. Closed in the default model.
- 2-hydroxy-atorvastatin-acid / ortho-hydroxy-atorvastatin acid [cytosol] -> 2-hydroxy-atorvastatin-acid / ortho-hydroxy-atorvastatin acid [extracellular]. efflux of 2-hydroxy-atorvastatin-acid into portal blood, no gene assigned. PMID 14531725, 9804052, 12036392, 18720283. Closed in the default model.
- ATP [cytosol] + H2O [cytosol] + 2-hydroxy-atorvastatin-lactone / ortho-hydroxy-atorvastatin lactone [cytosol] -> ADP [cytosol] + H+ [cytosol] + Pi [cytosol] + 2-hydroxy-atorvastatin-lactone / ortho-hydroxy-atorvastatin lactone [extracellular]. efflux of 2-hydroxy-atorvastatin-lactone into bile, encoded by ABCC2 or ABCB1. PMID 17470524, 16258024. Closed in the default model.
- HCO3- [cytosol] + 2-hydroxy-atorvastatin-lactone / ortho-hydroxy-atorvastatin lactone [extracellular] -> HCO3- [extracellular] + 2-hydroxy-atorvastatin-lactone / ortho-hydroxy-atorvastatin lactone [cytosol]. uptake of 2-hydroxy-atorvastatin-lactone into hepatocytes, encoded by SLCO1B1 or SLCO2B1. Closed in the default model.
- 2-hydroxy-atorvastatin-lactone / ortho-hydroxy-atorvastatin lactone [cytosol] -> 2-hydroxy-atorvastatin-lactone / ortho-hydroxy-atorvastatin lactone [extracellular]. efflux of 2-hydroxy-atorvastatin-lactone into portal blood, no gene assigned. PMID 14531725, 9804052, 12036392, 18720283. Closed in the default model.
- H+ + NADPH + O2 + atorvastatin-acid -> H2O + NADP+ + 4-hydroxy-atorvastatin-acid / para-hydroxy-atorvastatin acid in the endoplasmic reticulum. oxidation of atorvastatin acid to 4-hydroxy-atorvastatin-acid in hepatocytes (EC 1.14.13.-, 1.14.14.1), encoded by CYP3A5 or CYP2C8 or CYP3A4. PMID 14531725, 9804052, 12036392, 15998357, 16388406, 18720283. Closed in the default model.
- 4-hydroxy-atorvastatin-acid / para-hydroxy-atorvastatin acid [endoplasmic reticulum] -> 4-hydroxy-atorvastatin-acid / para-hydroxy-atorvastatin acid [cytosol]. 4HATVACIDitr, no gene assigned. Closed in the default model.
- ATP [cytosol] + H2O [cytosol] + 4-hydroxy-atorvastatin-acid / para-hydroxy-atorvastatin acid [cytosol] -> ADP [cytosol] + H+ [cytosol] + Pi [cytosol] + 4-hydroxy-atorvastatin-acid / para-hydroxy-atorvastatin acid [extracellular]. efflux of 4-hydroxy-atorvastatin-acid into bile, encoded by ABCC2 or ABCB1. PMID 17470524, 16258024. Closed in the default model.
- HCO3- [cytosol] + 4-hydroxy-atorvastatin-acid / para-hydroxy-atorvastatin acid [extracellular] -> HCO3- [extracellular] + 4-hydroxy-atorvastatin-acid / para-hydroxy-atorvastatin acid [cytosol]. uptake of 4-hydroxy-atorvastatin-acid into hepatocytes, encoded by SLCO1B1 or SLCO2B1. Closed in the default model.
- 4-hydroxy-atorvastatin-acid / para-hydroxy-atorvastatin acid [cytosol] -> 4-hydroxy-atorvastatin-acid / para-hydroxy-atorvastatin acid [extracellular]. efflux of 4-hydroxy-atorvastatin-acid into portal blood, no gene assigned. PMID 14531725, 9804052, 12036392, 18720283. Closed in the default model.
- ATP + 4-hydroxy-atorvastatin-acid / para-hydroxy-atorvastatin acid -> AMP + PPi + 4-hydroxy-atorvastatin-lactone / para-hydroxy-atorvastatin lactone in the cytosol. conversion of 4-hydroxy-atorvastatin-lactone to its acid form in hepatocytes, no gene assigned. PMID 11038166, 14531725, 11950779. Closed in the default model.
- H2O + 4-hydroxy-atorvastatin-lactone / para-hydroxy-atorvastatin lactone -> H+ + 4-hydroxy-atorvastatin-acid / para-hydroxy-atorvastatin acid in the cytosol. conversion of 4-hydroxy-atorvastatin-lactone to its acid form in hepatocytes (EC 3.1.1.2), encoded by PON3. PMID 11038166, 14531725, 11950779. Closed in the default model.
- ATP [cytosol] + H2O [cytosol] + 4-hydroxy-atorvastatin-lactone / para-hydroxy-atorvastatin lactone [cytosol] -> ADP [cytosol] + H+ [cytosol] + Pi [cytosol] + 4-hydroxy-atorvastatin-lactone / para-hydroxy-atorvastatin lactone [extracellular]. efflux of 4-hydroxy-atorvastatin-lactone into bile, encoded by ABCC2 or ABCB1. PMID 17470524, 16258024. Closed in the default model.
- HCO3- [cytosol] + 4-hydroxy-atorvastatin-lactone / para-hydroxy-atorvastatin lactone [extracellular] -> HCO3- [extracellular] + 4-hydroxy-atorvastatin-lactone / para-hydroxy-atorvastatin lactone [cytosol]. uptake of 4-hydroxy-atorvastatin-lactone into hepatocytes, encoded by SLCO1B1 or SLCO2B1. Closed in the default model.
- 4-hydroxy-atorvastatin-lactone / para-hydroxy-atorvastatin lactone [cytosol] -> 4-hydroxy-atorvastatin-lactone / para-hydroxy-atorvastatin lactone [extracellular]. efflux of 4-hydroxy-atorvastatin-lactone into portal blood, no gene assigned. PMID 14531725, 9804052, 12036392, 18720283. Closed in the default model.
- UDP-glucuronate + atorvastatin-acid -> UDP + atorvastatin-acyl-glucuronide / G2 in the endoplasmic reticulum. glucuronidation of atorvastatin to atorvastatin acyl glucuronide (G2) in hepatocytes (EC 2.4.1.17), encoded by UGT2B7 or UGT1A1 or UGT1A8 or UGT1A3 or UGT1A4. PMID 17470524. Closed in the default model.
- atorvastatin-acyl-glucuronide / G2 -> glucuronate + atorvastatin-lactone in the endoplasmic reticulum. spontaneous conversion of glucuronide (G2) to lactone form of atorvastatin, no gene assigned. PMID 17470524. Closed in the default model.
- H+ + NADPH + O2 + atorvastatin-lactone -> H2O + NADP+ + 2-hydroxy-atorvastatin-lactone / ortho-hydroxy-atorvastatin lactone in the endoplasmic reticulum. oxidation of atorvastatin lactone to 2-hydroxy-atorvastatin-lactone in hepatocytes (EC 1.14.13.-, 1.14.14.1), encoded by CYP3A5 or CYP3A4. PMID 14531725, 9804052, 12036392, 15998357, 16388406, 18720283. Closed in the default model.
- UDP-glucuronate + 2-hydroxy-atorvastatin-lactone / ortho-hydroxy-atorvastatin lactone -> H+ + UDP + 2-hydroxy-atorvastatin-lactone-glucuronide in the endoplasmic reticulum. glucuronidation of 2-hydroxy-atorvastatin-lactone in hepatocytes (EC 2.4.1.17), encoded by UGT1A3 or UGT1A4. PMID 17470524, 16258024. Closed in the default model.
- 2-hydroxy-atorvastatin-lactone-glucuronide [endoplasmic reticulum] -> 2-hydroxy-atorvastatin-lactone-glucuronide [cytosol]. 2HATVLACGLUCitr, no gene assigned. Closed in the default model.
- ATP [cytosol] + H2O [cytosol] + 2-hydroxy-atorvastatin-lactone-glucuronide [cytosol] -> ADP [cytosol] + H+ [cytosol] + Pi [cytosol] + 2-hydroxy-atorvastatin-lactone-glucuronide [extracellular]. efflux of 2-hydroxy-atorvastatin-lactone-glucuronide into bile, encoded by ABCC2 or ABCB1. PMID 17470524, 16258024. Closed in the default model.
- H+ + NADPH + O2 + atorvastatin-lactone -> H2O + NADP+ + 4-hydroxy-atorvastatin-lactone / para-hydroxy-atorvastatin lactone in the endoplasmic reticulum. oxidation of atorvastatin lactone to 4-hydroxy-atorvastatin-lactone in hepatocytes (EC 1.14.13.-, 1.14.14.1), encoded by CYP3A5 or CYP3A4. PMID 14531725, 9804052, 12036392, 15998357, 16388406, 18720283. Closed in the default model.
- 4-hydroxy-atorvastatin-lactone / para-hydroxy-atorvastatin lactone [endoplasmic reticulum] -> 4-hydroxy-atorvastatin-lactone / para-hydroxy-atorvastatin lactone [cytosol]. 4HATVLACitr, no gene assigned. Closed in the default model.
- UDP-glucuronate + atorvastatin-lactone -> H+ + UDP + atorvastatin-lactone-ether-glucuronide / G3 in the endoplasmic reticulum. glucuronidation of atorvastatin lactone to atorvastain lactone ether glucuronide (G3) in hepatocytes (EC 2.4.1.17), encoded by UGT2B7 or UGT1A1 or UGT1A8 or UGT1A3 or UGT1A4. PMID 17470524. Closed in the default model.
- H2O + atorvastatin-lactone-ether-glucuronide / G3 -> glucuronate + atorvastatin-lactone in the endoplasmic reticulum. spontaneous conversion of atorvastain lactone ether glucuronide (G3) to atorvastatin-lactone in hepatocytes, no gene assigned. PMID 17470524. Closed in the default model.
- 2 UDP-glucuronate + atorvastatin-acid -> 2 H+ + 2 UDP + atorvastatin-ether-glucuronide -G1 in the endoplasmic reticulum. glucuronidation of atorvastatin to atorvastatin ether glucuronide (G1) in hepatocytes (EC 2.4.1.17), encoded by UGT1A9 or UGT1A3 or UGT1A4. PMID 17470524. Closed in the default model.
- 2 H2O + atorvastatin-ether-glucuronide -G1 -> 2 glucuronate + atorvastatin-acid in the endoplasmic reticulum. spontaneous conversion of atorvastatin ether glucuronide (G1) to atorvastatin-acid, no gene assigned. PMID 17470524. Closed in the default model.
- ATP [cytosol] + H2O [cytosol] + atorvastatin-lactone [cytosol] -> ADP [cytosol] + H+ [cytosol] + Pi [cytosol] + atorvastatin-lactone [extracellular]. efflux of atorvastatin lactone by P-gp from the enterocytes into lumen (EC 3.6.3.44), encoded by ABCB1. PMID 15616150. Closed in the default model.
- HCO3- [cytosol] + atorvastatin-lactone [extracellular] -> HCO3- [extracellular] + atorvastatin-lactone [cytosol]. uptake of atorvastatin-lactone into hepatocytes, encoded by SLCO1B1 or SLCO2B1. Closed in the default model.
- atorvastatin-lactone [cytosol] -> atorvastatin-lactone [endoplasmic reticulum]. ATVLACitr, no gene assigned. Closed in the default model.
- atorvastatin-lactone [extracellular] -> atorvastatin-lactone [cytosol]. passive diffusion of atorvastatin lactone into hepatocytes, no gene assigned. PMID 21710988, 14531725. Closed in the default model.
- rosuvastatin [cytosol] -> rosuvastatin [extracellular]. exit of rosuvastatin into hepatic vein, no gene assigned. PMID 11256847, 14693307. Closed in the default model.
- rosuvastatin [cytosol] -> rosuvastatin [endoplasmic reticulum]. RSVitr, no gene assigned. Closed in the default model.
- H+ + NADPH + O2 + 2 SAH + rosuvastatin -> H2O2 + NADP+ + 2 SAM + N-desmethyl-rosuvastatin in the endoplasmic reticulum. demethylation of rosuvastatin in hepatocytes (EC 1.14.13.-), encoded by CYP2C9 or CYP2C19. PMID 14693307, 11256847, 22108655. Closed in the default model.
- 2 UDP-glucuronate + rosuvastatin -> 2 UDP + rosuvastatin-glucuronide in the endoplasmic reticulum. glucuronidation of rosuvastatin in hepatocytes, no gene assigned. PMID 14693307, 11256847, 22108655. Closed in the default model.
- rosuvastatin-glucuronide -> 2 glucuronate + rosuvastatin-5S-lactone in the endoplasmic reticulum. spontaneous conversion to rosuvastatin-5S-lactone in hepatocytes, no gene assigned. PMID 14693307, 11256847, 22108655, 11950779, 15801541. Closed in the default model.
- 2 H2O + rosuvastatin-glucuronide -> 2 glucuronate + 2 H+ + rosuvastatin in the endoplasmic reticulum. beta-glucuronidase of rosuvastatin-glucuronide in hepatocytes, no gene assigned. PMID 14693307, 11256847, 22108655, 11950779, 15801541. Closed in the default model.
- ATP [cytosol] + H2O [cytosol] + thiomethyl-sulphoxide-acetaminophen-glucuronide [cytosol] -> ADP [cytosol] + H+ [cytosol] + Pi [cytosol] + thiomethyl-sulphoxide-acetaminophen-glucuronide [extracellular]. efflux of thiomethyl-sulphoxide-acetaminophen-glucuronide into hepatic vein, no gene assigned. PMID 1026559, 11215692. Closed in the default model.
- 3'-S-hydroxy-pravastatin-CoA [mitochondria] <-> 3'-S-hydroxy-pravastatin-CoA [cytosol]. 3HPVSCOAitm, no gene assigned.
- 3'-S-hydroxy-pravastatin-CoA [cytosol] -> 3'-S-hydroxy-pravastatin-CoA [peroxisome]. 3HPVSCOAitx, no gene assigned. Closed in the default model.
- 2 CoA + 2 H2O + 2 NAD+ + O2 + 3'-S-hydroxy-pravastatin-CoA -> 2 acetyl-CoA + 2 H+ + 2 H2O2 + 2 NADH + 3'-S-hydroxy-pravastatin-tetranor-CoA in the peroxisome. beta oxidation of 3-S-hydroxy-pravastatin-CoA to tetranor-CoA in hepatocytes, peroxisomes (EC 1.3.3.6, 4.2.1.17, 1.1.1.35, 2.3.1.16), encoded by ACAA1 or EHHADH or HSD17B4 or ACOX1. PMID 1680649. Closed in the default model.
- 3'-S-hydroxy-pravastatin-tetranor-CoA [peroxisome] -> 3'-S-hydroxy-pravastatin-tetranor-CoA [cytosol]. 3HPVSTETCOAitx, no gene assigned. Closed in the default model.
- 3-alpha-iso-pravastatin [endoplasmic reticulum] -> 3-alpha-iso-pravastatin [cytosol]. 3ISPVSitr, no gene assigned. Closed in the default model.
- ATP [cytosol] + H2O [cytosol] + 3-alpha-iso-pravastatin [cytosol] -> ADP [cytosol] + H+ [cytosol] + Pi [cytosol] + 3-alpha-iso-pravastatin [extracellular]. efflux of 3-alpha-iso-pravastatin into bile, encoded by ABCC2 or ABCB11 or ABCG2. PMID 16714062, 17177112. Closed in the default model.
- HCO3- [cytosol] + 3-alpha-iso-pravastatin [extracellular] -> HCO3- [extracellular] + 3-alpha-iso-pravastatin [cytosol]. uptake of 3-alpha-iso-pravastatin by hepatocytes, encoded by SLCO1B1 or SLCO2B1. PMID 17177112. Closed in the default model.
- 3-alpha-iso-pravastatin [cytosol] -> 3-alpha-iso-pravastatin [extracellular]. 3-alpha-iso-pravastatin exit into portal blood, no gene assigned. PMID 11192473. Closed in the default model.
- 3-hydroxy-acetaminophen [cytosol] -> 3-hydroxy-acetaminophen [endoplasmic reticulum]. 3OHACMPitr, no gene assigned. Closed in the default model.
- 5-hydroxy-fluvastatin-glucuronide [cytosol] -> 5-hydroxy-fluvastatin-glucuronide [endoplasmic reticulum]. 5OHFVSGLUitr, no gene assigned. Closed in the default model.
- 6'-beta-carboxy-simvastatin-lactone form [cytosol] -> 6'-beta-carboxy-simvastatin-lactone form [endoplasmic reticulum]. 6CSMVitr, no gene assigned. Closed in the default model.
- 6'-beta-hydroxy-methyl-simvastatin-lactone form [cytosol] -> 6'-beta-hydroxy-methyl-simvastatin-lactone form [endoplasmic reticulum]. 6HMSMVitr, no gene assigned. Closed in the default model.
- 6-hydroxy-fluvastatin [cytosol] -> 6-hydroxy-fluvastatin [endoplasmic reticulum]. 6OHFVSitr, no gene assigned. Closed in the default model.
- 6-hydroxy-fluvastatin-glucuronide [cytosol] -> 6-hydroxy-fluvastatin-glucuronide [endoplasmic reticulum]. 6OHFVSGLUitr, no gene assigned. Closed in the default model.
- AM1Ac (cyclosporine) [cytosol] -> AM1Ac (cyclosporine) [endoplasmic reticulum]. AM1ACCSitr, no gene assigned. Closed in the default model.
- AM1c-glucuronide (cyclosporine) [cytosol] -> AM1c-glucuronide (cyclosporine) [endoplasmic reticulum]. AM1CGLCitr, no gene assigned. Closed in the default model.
- cerivastatin-M31 [cytosol] -> cerivastatin-M31 [endoplasmic reticulum]. CRVSM31itr, no gene assigned. Closed in the default model.
- deoxy-fluvastatin-dinor [cytosol] -> deoxy-fluvastatin-dinor [peroxisome]. DEOXFVSitx, no gene assigned. Closed in the default model.
- N-desisopropyl-fluvastatin [cytosol] -> N-desisopropyl-fluvastatin [endoplasmic reticulum]. DESFVSitr, no gene assigned. Closed in the default model.
- 31-O-Desmethyl,19-Hydroxy,37, 39-Epoxy-tacrolimus [cytosol] -> 31-O-Desmethyl,19-Hydroxy,37, 39-Epoxy-tacrolimus [endoplasmic reticulum]. EPOXTACitr, no gene assigned. Closed in the default model.
- des-isopropyl-dihydro-fluvastatin-tetranor [cytosol] -> des-isopropyl-dihydro-fluvastatin-tetranor [endoplasmic reticulum]. FVSTETitr, no gene assigned. Closed in the default model.
- UDP-glucuronate + des-isopropyl-dihydro-fluvastatin-tetranor -> H+ + UDP + des-isopropyl-dihydro-fluvastatin-tetranor-glucuronide in the endoplasmic reticulum. glucuronidation of des-isopropyl-dihydro-fluvastatin-tetranor, no gene assigned. PMID 8104114. Closed in the default model.
- des-isopropyl-dihydro-fluvastatin-tetranor-glucuronide [cytosol] -> des-isopropyl-dihydro-fluvastatin-tetranor-glucuronide [endoplasmic reticulum]. FVSTETGLUitr, no gene assigned. Closed in the default model.
- glucuronide-conjugate of 3-methoxy-acetaminophen [cytosol] -> glucuronide-conjugate of 3-methoxy-acetaminophen [endoplasmic reticulum]. GLC3MEACPitr, no gene assigned. Closed in the default model.
- glucuronide-thiomethyl-acetaminophen conjugate [cytosol] -> glucuronide-thiomethyl-acetaminophen conjugate [endoplasmic reticulum]. GTACMPitr, no gene assigned. Closed in the default model.
- Losartan-N1-glucuronide [cytosol] -> Losartan-N1-glucuronide [endoplasmic reticulum]. LSTN1GLUCitr, no gene assigned. Closed in the default model.
- Losartan-M1 [cytosol] -> Losartan-M1 [endoplasmic reticulum]. LSTNM1itr, no gene assigned. Closed in the default model.
- Losartan-M2 [cytosol] -> Losartan-M2 [endoplasmic reticulum]. LSTNM2itr, no gene assigned. Closed in the default model.
- Losartan-M4 (glucuronide derivative) [cytosol] -> Losartan-M4 (glucuronide derivative) [endoplasmic reticulum]. LSTNM4itr, no gene assigned. Closed in the default model.
- Losartan-M5 [cytosol] -> Losartan-M5 [endoplasmic reticulum]. LSTNM5itr, no gene assigned. Closed in the default model.
- N-desmethyl-rosuvastatin [cytosol] -> N-desmethyl-rosuvastatin [endoplasmic reticulum]. NDERSVitr, no gene assigned. Closed in the default model.
- pitavastatin-M3 [cytosol] -> pitavastatin-M3 [endoplasmic reticulum]. PTVSTM3itr, no gene assigned. Closed in the default model.
- rosuvastatin-5S-lactone [cytosol] -> rosuvastatin-5S-lactone [endoplasmic reticulum]. RSVLACitr, no gene assigned. Closed in the default model.
- Torasemide-M3 [cytosol] -> Torasemide-M3 [endoplasmic reticulum]. TMDM3itr, no gene assigned. Closed in the default model.
- Torasemide-M5 [cytosol] -> Torasemide-M5 [endoplasmic reticulum]. TMDM5itr, no gene assigned. Closed in the default model.
- thiomethyl-sulphoxide-acetaminophen-glucuronide [cytosol] -> thiomethyl-sulphoxide-acetaminophen-glucuronide [endoplasmic reticulum]. TSACMGLUCitr, no gene assigned. Closed in the default model.
- H2O2 [endoplasmic reticulum] -> H2O2 [cytosol]. H2O2itr, no gene assigned. Closed in the default model.
- H2O + NAD+ + UDP-glucuronate -> CO2 + NADH + udp-ribose in the cytosol. UDPRIBc, no gene assigned. Closed in the default model.
- PAPS [endoplasmic reticulum] -> PAPS [cytosol]. PAPSitr, no gene assigned. Closed in the default model.
- PAPS + acetaminophen/paracetamol -> H+ + PAP + sulphate-conjugate-acetaminophen in the cytosol. sulphation of acetaminophen in hepatocytes (EC 2.8.2.1), encoded by SULT1A1. PMID 2088871, 11535246, 9194521, 11215692. Closed in the default model.
- ATP [cytosol] + H2O [cytosol] + sulphate-conjugate-acetaminophen [cytosol] -> ADP [cytosol] + H+ [cytosol] + Pi [cytosol] + sulphate-conjugate-acetaminophen [extracellular]. efflux of acetaminophen-sulphate into hepatic vein, encoded by ABCC3 or ABCC4. PMID 17640958. Closed in the default model.
- PAPS + cyclosporine -> H+ + PAP + cyclosporine-sulphate in the cytosol. conjugation of cyclosporine with sulphate for excretion in hepatocytes, no gene assigned. PMID 8361996. Closed in the default model.
- ATP [cytosol] + H2O [cytosol] + cyclosporine-sulphate [cytosol] -> ADP [cytosol] + H+ [cytosol] + Pi [cytosol] + cyclosporine-sulphate [extracellular]. efflux of cyclosporine-sulphate into bile, no gene assigned. PMID 8361996, 8595701, 3276417, 1788988. Closed in the default model.
- cyclosporine-sulphate [cytosol] -> cyclosporine-sulphate [extracellular]. efflux of cyclosporine-sulphate into hepatic vein, no gene assigned. PMID 8361996, 8595701, 3276417, 1788988. Closed in the default model.
- PAPS + thiomethyl-conjugate-acetaminophen -> H+ + PAP + sulphate-conjugate of thiomethyl-acetaminophen in the cytosol. sulphation of thiomethyl-acetaminophen conjugate in hepatocytes, no gene assigned. PMID 1026559. Closed in the default model.
- ATP [cytosol] + H2O [cytosol] + sulphate-conjugate of thiomethyl-acetaminophen [cytosol] -> ADP [cytosol] + H+ [cytosol] + Pi [cytosol] + sulphate-conjugate of thiomethyl-acetaminophen [extracellular]. efflux of sulphate-thiomethyl-acetaminophen conjugate into hepatic vein, no gene assigned. PMID 1026559, 11215692. Closed in the default model.
- PAPS + thiomethyl-sulphoxide-conjugate-acetaminophen -> H+ + PAP + thiomethyl-sulphoxide-acetaminophen-sulphate in the cytosol. sulphation of thiomethyl-sulphoxide-conjugate of acetaminophen in hepatocytes, no gene assigned. PMID 1026559. Closed in the default model.
- ATP [cytosol] + H2O [cytosol] + thiomethyl-sulphoxide-acetaminophen-sulphate [cytosol] -> ADP [cytosol] + H+ [cytosol] + Pi [cytosol] + thiomethyl-sulphoxide-acetaminophen-sulphate [extracellular]. efflux of thiomethyl-sulphoxide-acetaminophen-sulphate into hepatic vein, no gene assigned. PMID 1026559, 11215692. Closed in the default model.
- H+ + NADPH + O2 + Tacrolimus -> H2O + NADP+ + 12-HT or M-VI, 12-hydroxy tacrolimus in the endoplasmic reticulum. oxidation of tacrolimus in hepatocytes (EC 1.14.13.-, 1.14.14.1), encoded by CYP3A5 or CYP3A4. PMID 16501005, 12190331, 7536652, 1382896, 17965516. Closed in the default model.
- 12-HT or M-VI, 12-hydroxy tacrolimus [endoplasmic reticulum] -> 12-HT or M-VI, 12-hydroxy tacrolimus [cytosol]. 12HTACRitr, no gene assigned. Closed in the default model.
- ATP [cytosol] + H2O [cytosol] + 12-HT or M-VI, 12-hydroxy tacrolimus [cytosol] -> ADP [cytosol] + H+ [cytosol] + Pi [cytosol] + 12-HT or M-VI, 12-hydroxy tacrolimus [extracellular]. efflux of 12-hydroxy tacrolimus into intestinal lumen by ABC transporter, no gene assigned. PMID 12190331. Closed in the default model.
- 12-HT or M-VI, 12-hydroxy tacrolimus [cytosol] -> 12-HT or M-VI, 12-hydroxy tacrolimus [extracellular]. exit of 12-hydroxy tacrolimus into portal blood, no gene assigned. PMID 12676880, 8732283, 12676880. Closed in the default model.
- H+ + SAH + 13-O-desmethyl tacrolimus, 13-DMT or M-I -> SAM + 13,31-O-Didesmethyl-tacrolimus in the endoplasmic reticulum. demethylation of 13-O-desmethyl-tacrolimus to 13,31-O-Didesmethyl-tacrolimus in hepatocytes, no gene assigned. PMID 12190331, 7536652, 17965516. Closed in the default model.
- 13,31-O-Didesmethyl-tacrolimus [endoplasmic reticulum] -> 13,31-O-Didesmethyl-tacrolimus [cytosol]. 13HTACRitr, no gene assigned. Closed in the default model.
- ATP [cytosol] + H2O [cytosol] + 13,31-O-Didesmethyl-tacrolimus [cytosol] -> ADP [cytosol] + H+ [cytosol] + Pi [cytosol] + 13,31-O-Didesmethyl-tacrolimus [extracellular]. efflux of 13,31-O-Didesmethyl-tacrolimus into bile, no gene assigned. PMID 10348790, 17965516, 12190331, 7534100. Closed in the default model.
- 13,31-O-Didesmethyl-tacrolimus [cytosol] -> 13,31-O-Didesmethyl-tacrolimus [extracellular]. exit of 13,31-O-Didesmethyl-tacrolimus into hepatic vein, no gene assigned. PMID 10348790, 17965516, 12190331, 7534100. Closed in the default model.
- H+ + SAH + 31-DMT or M-II, 31-O-desmethyl tacrolimus -> SAM + 13,31-O-Didesmethyl-tacrolimus in the endoplasmic reticulum. demethylation of 31-O-desmethyl-tacrolimus to 13,31-O-Didesmethyl-tacrolimus in hepatocytes, no gene assigned. PMID 12190331, 7536652, 17965516. Closed in the default model.
- H+ + SAH + Tacrolimus -> SAM + 13-O-desmethyl tacrolimus, 13-DMT or M-I in the endoplasmic reticulum. demthylation of tacrolimus to 13-O-desmethyl tacrolimus in hepatocytes, no gene assigned. PMID 16501005, 12190331, 7536652, 1382896. Closed in the default model.
- H+ + SAH + 13-O-desmethyl tacrolimus, 13-DMT or M-I -> SAM + 13,15-O-didesmethyl tacrolimus in the endoplasmic reticulum. demthylation of 13-O-desmethyl tacrolimus to 13,15-O-didesmethyl tacrolimus in hepatocytes, no gene assigned. PMID 16501005, 12190331, 7536652, 1382896. Closed in the default model.
- 13,15-O-didesmethyl tacrolimus [endoplasmic reticulum] -> 13,15-O-didesmethyl tacrolimus [cytosol]. 1513TACRitr, no gene assigned. Closed in the default model.
- ATP [cytosol] + H2O [cytosol] + 13,15-O-didesmethyl tacrolimus [cytosol] -> ADP [cytosol] + H+ [cytosol] + Pi [cytosol] + 13,15-O-didesmethyl tacrolimus [extracellular]. efflux of 13,15-O-didesmethyl tacrolimus into intestinal lumen by ABC transporter, no gene assigned. PMID 12190331. Closed in the default model.
- 13,15-O-didesmethyl tacrolimus [cytosol] -> 13,15-O-didesmethyl tacrolimus [extracellular]. exit of 13,15-O-didesmethyl tacrolimus into portal blood, no gene assigned. PMID 12676880, 8732283, 12676880. Closed in the default model.
- 13-O-desmethyl tacrolimus, 13-DMT or M-I [endoplasmic reticulum] -> 13-O-desmethyl tacrolimus, 13-DMT or M-I [cytosol]. 13DMTitr, no gene assigned. Closed in the default model.
- ATP [cytosol] + H2O [cytosol] + 13-O-desmethyl tacrolimus, 13-DMT or M-I [cytosol] -> ADP [cytosol] + H+ [cytosol] + Pi [cytosol] + 13-O-desmethyl tacrolimus, 13-DMT or M-I [extracellular]. efflux of 13-O-desmethyl tacrolimus into intestinal lumen by ABC transporter, no gene assigned. PMID 12190331. Closed in the default model.
- 13-O-desmethyl tacrolimus, 13-DMT or M-I [cytosol] -> 13-O-desmethyl tacrolimus, 13-DMT or M-I [extracellular]. exit of 13-O-desmethyl tacrolimus into portal blood, no gene assigned. PMID 12676880, 8732283, 12676880. Closed in the default model.
- H+ + NADPH + O2 + 4-OH-midazolam -> H2O + NADP+ + 1,4-Dihydroxy-midazolam in the endoplasmic reticulum. oxidation of 4-OH-midazolam to 1,4-Dihydroxy-midazolam in hepatocytes (EC 1.14.13.-, 1.14.14.1), encoded by CYP3A5 or CYP3A4. PMID 8689807, 3196361, 8185679, 18256203, 17635335. Closed in the default model.
- 1,4-Dihydroxy-midazolam [endoplasmic reticulum] -> 1,4-Dihydroxy-midazolam [cytosol]. 14HMDZitr, no gene assigned. Closed in the default model.
- 1,4-Dihydroxy-midazolam [cytosol] -> 1,4-Dihydroxy-midazolam [extracellular]. efflux of 1,4-Dihydroxy-midazolam into hepatic vein, no gene assigned. PMID 18256203, 7199324. Closed in the default model.
- H+ + NADPH + O2 + 1'-OH-midazolam -> H2O + NADP+ + 1,4-Dihydroxy-midazolam in the endoplasmic reticulum. oxidation of 1-OH-midazolam to 1,4-Dihydroxy-midazolam in hepatocytes (EC 1.14.13.-, 1.14.14.1), encoded by CYP3A5 or CYP3A4. PMID 8689807, 3196361, 8185679, 18256203, 17635335. Closed in the default model.
- H+ + SAH + 15-DMT or M-III, 15-O-desmethyl tacrolimus -> SAM + 13,15-O-didesmethyl tacrolimus in the endoplasmic reticulum. demthylation of 15-O-desmethyl tacrolimus to 13,15-O-didesmethyl tacrolimus in hepatocytes, no gene assigned. PMID 12190331, 7536652, 17965516. Closed in the default model.
- H+ + SAH + 15-DMT or M-III, 15-O-desmethyl tacrolimus -> SAM + 15,31-O-Didesmethyl-tacrolimus in the endoplasmic reticulum. demethylation of 15-O-desmethyl tacrolimus to 15, 31-O-Didesmethyl-tacrolimus in hepatocytes, no gene assigned. PMID 12190331, 7536652, 17965516. Closed in the default model.
- 15,31-O-Didesmethyl-tacrolimus [endoplasmic reticulum] -> 15,31-O-Didesmethyl-tacrolimus [cytosol]. 1531TACRitr, no gene assigned. Closed in the default model.
- ATP [cytosol] + H2O [cytosol] + 15,31-O-Didesmethyl-tacrolimus [cytosol] -> ADP [cytosol] + H+ [cytosol] + Pi [cytosol] + 15,31-O-Didesmethyl-tacrolimus [extracellular]. efflux of 15, 31-O-Didesmethyl-tacrolimus into bile, no gene assigned. PMID 10348790, 17965516, 12190331, 7534100. Closed in the default model.
- 15,31-O-Didesmethyl-tacrolimus [cytosol] -> 15,31-O-Didesmethyl-tacrolimus [extracellular]. exit of 15, 31-O-Didesmethyl-tacrolimus into hepatic vein, no gene assigned. PMID 10348790, 17965516, 12190331, 7534100. Closed in the default model.
- H+ + SAH + 31-DMT or M-II, 31-O-desmethyl tacrolimus -> SAM + 15,31-O-Didesmethyl-tacrolimus in the endoplasmic reticulum. demethylation of 31-O-desmethyl tacrolimus to 15, 31-O-Didesmethyl-tacrolimus in hepatocytes, no gene assigned. PMID 12190331, 7536652, 17965516. Closed in the default model.
- H+ + SAH + Tacrolimus -> SAM + 15-DMT or M-III, 15-O-desmethyl tacrolimus in the endoplasmic reticulum. demethylation of tacrolimus to 15-O-desmethyl tacrolimus in hepatocytes, no gene assigned. PMID 16501005, 12190331, 7536652, 1382896. Closed in the default model.
- 15-DMT or M-III, 15-O-desmethyl tacrolimus [endoplasmic reticulum] -> 15-DMT or M-III, 15-O-desmethyl tacrolimus [cytosol]. 15DMTitr, no gene assigned. Closed in the default model.
- ATP [cytosol] + H2O [cytosol] + 15-DMT or M-III, 15-O-desmethyl tacrolimus [cytosol] -> ADP [cytosol] + H+ [cytosol] + Pi [cytosol] + 15-DMT or M-III, 15-O-desmethyl tacrolimus [extracellular]. efflux of 15-O-desmethyl tacrolimus into intestinal lumen by ABC transporter, no gene assigned. PMID 12190331. Closed in the default model.
- 15-DMT or M-III, 15-O-desmethyl tacrolimus [cytosol] -> 15-DMT or M-III, 15-O-desmethyl tacrolimus [extracellular]. exit of 15-O-desmethyl tacrolimus into portal blood, no gene assigned. PMID 12676880, 8732283, 12676880. Closed in the default model.
- UDP-glucuronate + 1'-OH-midazolam -> H+ + UDP + 1'-OH-midazolam-glucuronide in the endoplasmic reticulum. glucuronidation of 1-OH-midazolam in enterocytes, encoded by UGT2B4 or UGT2B7 or UGT1A4. PMID 17998299.
- H+ + NADPH + O2 + Midazolam -> H2O + NADP+ + 1'-OH-midazolam in the endoplasmic reticulum. oxidation of midazolam to 1-OH-midazolam in hepatocytes (EC 1.14.13.-, 1.14.14.1), encoded by CYP3A5 or CYP3A4. PMID 8689807, 3196361, 8185679, 18256203, 17635335. Closed in the default model.
- 1'-OH-midazolam [endoplasmic reticulum] <-> 1'-OH-midazolam [cytosol]. 1OHMDZitr, no gene assigned.
- 1'-OH-midazolam [cytosol] <-> 1'-OH-midazolam [extracellular]. efflux of 1-OH-midazolam into portal blood, no gene assigned. PMID 17498391.
- H+ + SAH + Tacrolimus -> SAM + 31-DMT or M-II, 31-O-desmethyl tacrolimus in the endoplasmic reticulum. demethylation of tacrolimus to 31-O-desmethyl tacrolimus in hepatocytes, no gene assigned. PMID 16501005, 12190331, 7536652, 1382896. Closed in the default model.
- 31-DMT or M-II, 31-O-desmethyl tacrolimus [endoplasmic reticulum] -> 31-DMT or M-II, 31-O-desmethyl tacrolimus [cytosol]. 31DMTitr, no gene assigned. Closed in the default model.
- ATP [cytosol] + H2O [cytosol] + 31-DMT or M-II, 31-O-desmethyl tacrolimus [cytosol] -> ADP [cytosol] + H+ [cytosol] + Pi [cytosol] + 31-DMT or M-II, 31-O-desmethyl tacrolimus [extracellular]. efflux of 31-O-desmethyl tacrolimus into intestinal lumen by ABC transporter, no gene assigned. PMID 12190331. Closed in the default model.
- 31-DMT or M-II, 31-O-desmethyl tacrolimus [cytosol] -> 31-DMT or M-II, 31-O-desmethyl tacrolimus [extracellular]. exit of 31-O-desmethyl tacrolimus into portal blood, no gene assigned. PMID 12676880, 8732283, 12676880. Closed in the default model.
- H+ + 2 NADPH + 2 O2 + pravastatin -> 2 H2O + 2 NADP+ + 3'-alpha,5'beta-dihydroxy-pravastatin / 3'-alpha5'beta6'beta-trihydroxy pravastatin in the endoplasmic reticulum. conversion of pravastatin to 3-alpha-5-beta-dihydroxy pravastatin in entercoytes (EC 1.14.13.-), encoded by CYP3A4. PMID 9929499, 1680649, 9804052, 11192473. Closed in the default model.
- 3'-alpha,5'beta-dihydroxy-pravastatin / 3'-alpha5'beta6'beta-trihydroxy pravastatin [endoplasmic reticulum] -> 3'-alpha,5'beta-dihydroxy-pravastatin / 3'-alpha5'beta6'beta-trihydroxy pravastatin [cytosol]. 35DHPVSitr, no gene assigned. Closed in the default model.
- 3'-alpha,5'beta-dihydroxy-pravastatin / 3'-alpha5'beta6'beta-trihydroxy pravastatin [cytosol] -> 3'-alpha,5'beta-dihydroxy-pravastatin / 3'-alpha5'beta6'beta-trihydroxy pravastatin [extracellular]. 3-alpha-5-beta-dihydroxy pravastatin exit into portal blood, no gene assigned. PMID 11192473. Closed in the default model.
- HCO3- [cytosol] + 3'-alpha,5'beta-dihydroxy-pravastatin / 3'-alpha5'beta6'beta-trihydroxy pravastatin [extracellular] -> HCO3- [extracellular] + 3'-alpha,5'beta-dihydroxy-pravastatin / 3'-alpha5'beta6'beta-trihydroxy pravastatin [cytosol]. uptake of 3-alpha-5-beta-dihydroxy pravastatin by hepatocytes, encoded by SLCO1B1 or SLCO2B1. PMID 17177112. Closed in the default model.
- H+ + NADPH + O2 + simvastatin lactone form -> NADP+ + 3',5'-dihydrodiol-simvastatin-lactone form in the endoplasmic reticulum. formation of 3,5-dihydrodoil simvastatin (EC 1.14.13.-, 1.14.14.1), encoded by CYP2D6 or CYP3A5 or CYP2C8 or CYP3A4. PMID 9321523. Closed in the default model.
- 3',5'-dihydrodiol-simvastatin-lactone form [endoplasmic reticulum] -> 3',5'-dihydrodiol-simvastatin-lactone form [cytosol]. 35DSMVitr, no gene assigned. Closed in the default model.
- ATP [cytosol] + H2O [cytosol] + 3',5'-dihydrodiol-simvastatin-lactone form [cytosol] -> ADP [cytosol] + H+ [cytosol] + Pi [cytosol] + 3',5'-dihydrodiol-simvastatin-lactone form [extracellular]. efflux of 3,5-dihydrodiol-simvastatin-lactone form into bile, no gene assigned. Closed in the default model.
- H2O + 3''-hydroxy-lovastatin lactone form -> H+ + 3''-hydroxy-lovastatin acid form in the cytosol. conversion of 3-hydroxy-lovastatin lactone to acid form (EC 3.1.1.2), encoded by PON3. PMID 1929403. Closed in the default model.
- ATP [cytosol] + H2O [cytosol] + 3''-hydroxy-lovastatin acid form [cytosol] -> ADP [cytosol] + H+ [cytosol] + Pi [cytosol] + 3''-hydroxy-lovastatin acid form [extracellular]. release of 3-hydroxy-lovastatin acid form into bile, no gene assigned. PMID 1929403. Closed in the default model.
- H+ + NADPH + O2 + pravastatin -> H2O + NADP+ + 3'-S-hydroxy-pravastatin in the endoplasmic reticulum. oxidation of pravastatin to 3-hydroxy pravastatin in hepatocytes (EC 1.14.13.-, 1.14.13.30), encoded by CYP3A4 or CYP4F2 or CYP4F3. PMID 9929499, 1680649, 9804052, 11192473. Closed in the default model.